One subsystem of Model Exported from COBRA Toolbox (mfondi/CDKL5_recombinant_production), a genome-scale metabolic model of an organism or community that the file does not name: 3 reactions and 2 genes.
The model file names no subsystems; reactions are grouped by the subsystem or pathway that their identifiers have in BiGG, VMH, KEGG or MetaCyc, so a group may be only a fragment of its pathway.

1. Reduced azurin:oxygen oxidoreductase, EC 1.7.2.1
   H2O + NO + Oxidized azurin <=> 2 H+ + Nitrite + Reduced azurin  (cytosol)
   Genes: COBRAProtein144 [PSHA_RS07275]

2. carbamate hydro-lyase, EC 4.2.1.104
   2 H+ + Carbamate <=> CO2 + NH3  (cytosol)
   Genes: none (spontaneous)

3. Carbonic acid hydro-lyase, EC 4.2.1.1
   H+ + H2CO3 <=> H2O + CO2  (cytosol)
   Genes: COBRAProtein369 [PSHA_RS13590]

Genes: COBRAProtein144, COBRAProtein369

Subsystem: Nitrogen metabolism